One subsystem of ccme_p (ZOROLOLO/Chroococcidiopsis_GEM), a genome-scale metabolic model of an organism or community that the file does not name: 44 reactions and 8 genes.

reaction | equation | compartment | EC | gene rule | PMID
(3R)-3-Hydroxybutanoyl-[acyl-carrier-protein] hydro-lyase | (R)-3-Hydroxybutanoyl-[acyl-carrier protein] => H2O + But-2-enoyl-[acyl-carrier protein] | cytosol | 4.2.1.59 | NZ_CP083761_1_485 | -
3-hydroxyacyl-[acyl-carrier-protein] dehydratase (n-C4:0) | (R)-3-Hydroxyacyl-[acyl-carrier protein] <=> H2O + But-2-enoyl-[acyl-carrier protein] | cytosol | 4.2.1.59 | NZ_CP083761_1_485 | -
(3R)-3-Hydroxybutanoyl-[acyl-carrier-protein] hydro-lyase | D-3-Hydroxyhexanoyl-[acp] <=> H2O + (2E)-Hexenoyl-[acp] | cytosol | 2.3.1.85, 2.3.1.86 | NZ_CP083761_1_2234 or NZ_CP083761_1_2260 or NZ_CP083761_1_3134 or NZ_CP083761_1_3135 or NZ_CP083761_1_4432 or NZ_CP083761_1_485 or NZ_CP083761_1_5400 or NZ_CP083762_1_683 | -
(3R)-3-Hydroxypalmitoyl-[acyl-carrier-protein] hydro-lyase | R-3-hydroxypalmitoyl-acyl-carrierprotein- <=> H2O + (2E)-Hexadecenoyl-[acp] | cytosol | 2.3.1.85, 2.3.1.86 | NZ_CP083761_1_2234 or NZ_CP083761_1_2260 or NZ_CP083761_1_3134 or NZ_CP083761_1_3135 or NZ_CP083761_1_4432 or NZ_CP083761_1_485 or NZ_CP083761_1_5400 or NZ_CP083762_1_683 | -
(3R)-3-Hydroxybutanoyl-[acyl-carrier-protein] hydro-lyase | (R)-3-Hydroxyoctanoyl-[acyl-carrier protein] => H2O + (2E)-Octenoyl-[acp] | cytosol | 2.3.1.85, 2.3.1.86 | NZ_CP083761_1_2234 or NZ_CP083761_1_2260 or NZ_CP083761_1_3134 or NZ_CP083761_1_3135 or NZ_CP083761_1_4432 or NZ_CP083761_1_485 or NZ_CP083761_1_5400 or NZ_CP083762_1_683 | -
(3R)-3-Hydroxypalmitoyl-[acyl-carrier-protein] hydro-lyase | HMA <=> H2O + (2E)-Tetradecenoyl-[acp] | cytosol | 2.3.1.85, 2.3.1.86 | NZ_CP083761_1_2234 or NZ_CP083761_1_2260 or NZ_CP083761_1_3134 or NZ_CP083761_1_3135 or NZ_CP083761_1_4432 or NZ_CP083761_1_485 or NZ_CP083761_1_5400 or NZ_CP083762_1_683 | -
(3R)-3-Hydroxypalmitoyl-[acyl-carrier-protein]:NADP+ oxidoreductase | NADP + R-3-hydroxypalmitoyl-acyl-carrierprotein- <=> H+ + NADPH + 3-oxohexadecanoyl-acp | cytosol | 1.1.1.100 | NZ_CP083761_1_2234 or NZ_CP083761_1_2260 or NZ_CP083761_1_3134 or NZ_CP083761_1_3135 or NZ_CP083761_1_4432 or NZ_CP083761_1_5400 or NZ_CP083762_1_683 | -
(3R)-3-Hydroxyhexanoyl-[acyl-carrier-protein]:NADP+ oxidoreductase | NADP + D-3-Hydroxyhexanoyl-[acp] <=> H+ + NADPH + 3-Oxohexanoyl-[acp] | cytosol | 1.1.1.100 | NZ_CP083761_1_2234 or NZ_CP083761_1_2260 or NZ_CP083761_1_3134 or NZ_CP083761_1_3135 or NZ_CP083761_1_4432 or NZ_CP083761_1_5400 or NZ_CP083762_1_683 | -
(3R)-3-Hydroxydecanoyl-[acyl-carrier-protein]:NADP+ oxidoreductase | H+ + NADPH + 3-oxodecanoyl-acp => NADP + (R)-3-Hydroxydecanoyl-[acyl-carrier protein] | cytosol | 1.1.1.100 | NZ_CP083761_1_2234 or NZ_CP083761_1_2260 or NZ_CP083761_1_3134 or NZ_CP083761_1_3135 or NZ_CP083761_1_4432 or NZ_CP083761_1_5400 or NZ_CP083762_1_683 | -
(3R)-3-Hydroxybutanoyl-[acyl-carrier-protein] hydro-lyase | (R)-3-Hydroxydecanoyl-[acyl-carrier protein] <=> H2O + (2E)-Decenoyl-[acp] | cytosol | 2.3.1.85, 2.3.1.86 | NZ_CP083761_1_2234 or NZ_CP083761_1_2260 or NZ_CP083761_1_3134 or NZ_CP083761_1_3135 or NZ_CP083761_1_4432 or NZ_CP083761_1_485 or NZ_CP083761_1_5400 or NZ_CP083762_1_683 | -
(3R)-3-Hydroxybutanoyl-[acyl-carrier protein]:NADP+ oxidoreductase | NADP + (R)-3-Hydroxybutanoyl-[acyl-carrier protein] <=> H+ + NADPH + Acetoacetyl-ACP | cytosol | 1.1.1.100 | NZ_CP083761_1_2234 or NZ_CP083761_1_2260 or NZ_CP083761_1_3134 or NZ_CP083761_1_3135 or NZ_CP083761_1_4432 or NZ_CP083761_1_5400 or NZ_CP083762_1_683 | -
(3R)-3-Hydroxydodecanoyl-[acyl-carrier-protein]:NADP+ oxidoreductase | NADP + D-3-Hydroxydodecanoyl-[acp] <=> H+ + NADPH + 3-oxododecanoyl-acp | cytosol | 1.1.1.100 | NZ_CP083761_1_2234 or NZ_CP083761_1_2260 or NZ_CP083761_1_3134 or NZ_CP083761_1_3135 or NZ_CP083761_1_4432 or NZ_CP083761_1_5400 or NZ_CP083762_1_683 | -
(3R)-3-Hydroxyoctanoyl-[acyl-carrier-protein]:NADP+ oxidoreductase | NADP + (R)-3-Hydroxyoctanoyl-[acyl-carrier protein] <=> H+ + NADPH + 3-oxooctanoyl-acp | cytosol | 1.1.1.100 | NZ_CP083761_1_2234 or NZ_CP083761_1_2260 or NZ_CP083761_1_3134 or NZ_CP083761_1_3135 or NZ_CP083761_1_4432 or NZ_CP083761_1_5400 or NZ_CP083762_1_683 | -
(3R)-3-Hydroxytetradecanoyl-[acyl-carrier-protein]:NADP+ oxidoreductase | NADP + HMA <=> H+ + NADPH + 3-oxotetradecanoyl-acp | cytosol | 1.1.1.100 | NZ_CP083761_1_2234 or NZ_CP083761_1_2260 or NZ_CP083761_1_3134 or NZ_CP083761_1_3135 or NZ_CP083761_1_4432 or NZ_CP083761_1_5400 or NZ_CP083762_1_683 | -
4-methyl-3-oxo-hexanoyl-ACP:NADP+ oxidoreductase | H+ + NADPH + 4-methyl-3-oxo-hexanoyl-ACP <=> NADP + 4-methyl-3-hydroxy-hexanoyl-ACP | cytosol | 1.1.1.100 | NZ_CP083761_1_4432 | -
6-methyl-3-oxo-octanoyl-ACP:NADP+ oxidoreductase | H+ + NADPH + 6-methyl-3-oxo-octanoyl-ACP <=> NADP + 6-methyl-3-hydroxy-octanoyl-ACP | cytosol | 1.1.1.100 | NZ_CP083761_1_4432 | -
8-methyl-3-oxo-decanoyl-ACP:NADP+ oxidoreductase | H+ + NADPH + 8-methyl-3-oxo-decanoyl-ACP <=> NADP + 8-methyl-3-hydroxy-decanoyl-ACP | cytosol | 1.1.1.100 | NZ_CP083761_1_4432 | -
10-methyl-3-oxo-dodecanoyl-ACP:NADP+ oxidoreductase | H+ + NADPH + 10-methyl-3-oxo-dodecanoyl-ACP <=> NADP + 10-methyl-3-hydroxy-dodecanoyl-ACP | cytosol | 1.1.1.100 | NZ_CP083761_1_4432 | -
12-methyl-3-oxo-tetra-decanoyl-ACP:NADP+ oxidoreductase | H+ + NADPH + 12-methyl-3-oxo-tetra-decanoyl-ACP <=> NADP + 12-methyl-3-hydroxy-tetra-decanoyl-ACP | cytosol | 1.1.1.100 | NZ_CP083761_1_4432 | -
14-methyl-3-oxo-hexa-decanoyl-ACP:NADP+ oxidoreductase | H+ + NADPH + 14-methyl-3-oxo-hexa-decanoyl-ACP <=> NADP + 14-methyl-3-hydroxy-hexa-decanoyl-ACP | cytosol | 1.1.1.100 | NZ_CP083761_1_4432 | -
5-methyl-3-oxo-hexanoyl-ACP:NADP+ oxidoreductase | H+ + NADPH + 5-methyl-3-oxo-hexanoyl-ACP <=> NADP + 5-methyl-3-hydroxy-hexanoyl-ACP | cytosol | 1.1.1.100 | NZ_CP083761_1_4432 | -
7-methyl-3-oxo-octanoyl-ACP:NADP+ oxidoreductase | H+ + NADPH + 7-methyl-3-oxo-octanoyl-ACP <=> NADP + 7-methyl-3-hydroxy-octanoyl-ACP | cytosol | 1.1.1.100 | NZ_CP083761_1_4432 | -
9-methyl-3-oxo-decanoyl-ACP:NADP+ oxidoreductase | H+ + NADPH + 9-methyl-3-oxo-decanoyl-ACP <=> NADP + 9-methyl-3-hydroxy-decanoyl-ACP | cytosol | 1.1.1.100 | NZ_CP083761_1_4432 | -
11-methyl-3-oxo-dodecanoyl-ACP:NADP+ oxidoreductase | H+ + NADPH + 11-methyl-3-oxo-dodecanoyl-ACP <=> NADP + 11-methyl-3-hydroxy-dodecanoyl-ACP | cytosol | 1.1.1.100 | NZ_CP083761_1_4432 | -
13-methyl-3-oxo-tetra-decanoyl-ACP:NADP+ oxidoreductase | H+ + NADPH + 13-methyl-3-oxo-tetra-decanoyl-ACP <=> NADP + 13-methyl-3-hydroxy-tetra-decanoyl-ACP | cytosol | 1.1.1.100 | NZ_CP083761_1_4432 | -
15-methyl-3-oxo-hexa-decanoyl-ACP:NADP+ oxidoreductase | H+ + NADPH + 15-methyl-3-oxo-hexa-decanoyl-ACP <=> NADP + 15-methyl-3-hydroxy-hexa-decanoyl-ACP | cytosol | 1.1.1.100 | NZ_CP083761_1_4432 | -
4-methyl-3-oxo-pentanoyl-ACP:NADP+ oxidoreductase | H+ + NADPH + 4-methyl-3-oxo-pentanoyl-ACP <=> NADP + 4-methyl-3-hydroxy-pentanoyl-ACP | cytosol | 1.1.1.100 | NZ_CP083761_1_4432 | -
6-methyl-3-oxo-heptanoyl-ACP:NADP+ oxidoreductase | H+ + NADPH + 6-methyl-3-oxo-heptanoyl-ACP <=> NADP + 6-methyl-3-hydroxy-heptanoyl-ACP | cytosol | 1.1.1.100 | NZ_CP083761_1_4432 | -
8-methyl-3-oxo-nonanoyl-ACP:NADP+ oxidoreductase | H+ + NADPH + 8-methyl-3-oxo-nonanoyl-ACP <=> NADP + 8-methyl-3-hydroxy-nonanoyl-ACP | cytosol | 1.1.1.100 | NZ_CP083761_1_4432 | -
10-methyl-3-oxo-undecanoyl-ACP:NADP+ oxidoreductase | H+ + NADPH + 10-methyl-3-oxo-undecanoyl-ACP <=> NADP + 10-methyl-3-hydroxy-undecanoyl-ACP | cytosol | 1.1.1.100 | NZ_CP083761_1_4432 | -
12-methyl-3-oxo-tridecanoyl-ACP:NADP+ oxidoreductase | H+ + NADPH + 12-methyl-3-oxo-tridecanoyl-ACP <=> NADP + 12-methyl-3-hydroxy-tridecanoyl-ACP | cytosol | 1.1.1.100 | NZ_CP083761_1_4432 | -
14-methyl-3-oxo-pentadecanoyl-ACP:NADP+ oxidoreductase | H+ + NADPH + 14-methyl-3-oxo-pentadecanoyl-ACP <=> NADP + 14-methyl-3-hydroxy-pentadecanoyl-ACP | cytosol | 1.1.1.100 | NZ_CP083761_1_4432 | -
3-Hydroxyoctodecanoyl-ACP:NADP+ oxidoreductase | H+ + NADPH + 3-Oxooctodecanoyl-ACP <=> NADP + 3-Hydroxyoctodecanoyl-ACP | cytosol | 1.1.1.100 | NZ_CP083761_1_4432 | -
(3R)-3-Hydroxypalmitoyl-[acyl-carrier protein] hydro-lyase | R-3-hydroxypalmitoyl-acyl-carrierprotein- <=> H2O + 2-Hexadecenoyl-[acyl-carrier protein] | cytosol | 4.2.1.59 | NZ_CP083761_1_485 | -
3-oxoacyl-[acyl-carrier-protein] reductase (n-C12:1) | H+ + NADPH + 3-oxo-cis-dodec-5-enoyl-[acyl-carrier protein] <=> NADP + (R)-3-hydroxy-cis-dodec-5-enoyl-[acyl-carrier protein] | cytosol | 1.1.1.100 | NZ_CP083761_1_4432 | -
3-hydroxyacyl-[acyl-carrier-protein] dehydratase (n-C12:1) | (R)-3-hydroxy-cis-dodec-5-enoyl-[acyl-carrier protein] => H2O + trans-3-cis-5-dodecenoyl-[acyl-carrier protein] | cytosol | 4.2.1.59 | NZ_CP083761_1_485 | -
3-oxoacyl-[acyl-carrier-protein] reductase (n-C14:1) | H+ + NADPH + 3-oxo-cis-myristol-7-eoyl-[acyl-carrier protein] <=> NADP + (R)-3-hydroxy-cis-myristol-7-eoyl-[acyl-carrier protein] | cytosol | 1.1.1.100 | NZ_CP083761_1_4432 | -
3-hydroxyacyl-[acyl-carrier-protein] dehydratase (n-C14:1) | (R)-3-hydroxy-cis-myristol-7-eoyl-[acyl-carrier protein] => H2O + trans-3-cis-7-myristoleoyl-[acyl-carrier protein] | cytosol | 4.2.1.59 | NZ_CP083761_1_485 | -
3-oxoacyl-[acyl-carrier-protein] reductase (n-C16:1) | H+ + NADPH + 3-oxo-cis-palm-9-eoyl-[acyl-carrier protein] <=> NADP + (R)-3-hydroxy-cis-palm-9-eoyl-[acyl-carrier protein] | cytosol | 1.1.1.100 | NZ_CP083761_1_4432 | -
3-hydroxyacyl-[acyl-carrier-protein] dehydratase (n-C16:1) | (R)-3-hydroxy-cis-palm-9-eoyl-[acyl-carrier protein] => H2O + trans-3-cis-9-palmitoleoyl-[acyl-carrier protein] | cytosol | 4.2.1.59 | NZ_CP083761_1_485 | -
3-oxoacyl-[acyl-carrier-protein] reductase (n-C18:0) | H+ + NADPH + 3-Oxooctadecanoyl-[acyl-carrier protein] <=> NADP + R-3-Hydroxyoctadecanoyl-acyl-carrierprotein- | cytosol | 1.1.1.100 | NZ_CP083761_1_4432 | -
3-hydroxyacyl-[acyl-carrier-protein] dehydratase (n-C18:0) | R-3-Hydroxyoctadecanoyl-acyl-carrierprotein- => H2O + trans-octadec-2-enoyl-[acyl-carrier protein] | cytosol | 4.2.1.59 | NZ_CP083761_1_485 | -
3-oxoacyl-[acyl-carrier-protein] reductase (n-C18:1) | H+ + NADPH + 3-oxo-cis-vacc-11-enoyl-[acyl-carrier protein] <=> NADP + (R)-3-hydroxy-cis-vacc-11-enoyl-[acyl-carrier protein] | cytosol | 1.1.1.100 | NZ_CP083761_1_4432 | -
3-hydroxyacyl-[acyl-carrier-protein] dehydratase (n-C18:1) | (R)-3-hydroxy-cis-vacc-11-enoyl-[acyl-carrier protein] => H2O + trans-3-cis-11-vacceoyl-[acyl-carrier protein] | cytosol | 4.2.1.59 | NZ_CP083761_1_485 | -

Genes: NZ_CP083761_1_485, NZ_CP083761_1_2234, NZ_CP083761_1_2260, NZ_CP083761_1_3134, NZ_CP083761_1_3135, NZ_CP083761_1_4432, NZ_CP083761_1_5400, NZ_CP083762_1_683

Subsystem: PWY-8427